TCA cycle I (prokaryotic) in an organism or community that the file does not name
Subsystem of GCA_000011065.1 (dienerlab/2026_strain_course), a genome-scale metabolic model of an organism or community that the file does not name. It holds 32 reactions and 12 genes.

- NAD + L-Malate <-> H+ + NADH + Oxaloacetate in the cytosol. (S)-malate:NAD+ oxidoreductase (EC 1.1.1.37), encoded by AE015928_1_4014. KEGG R00342; MetaNetX MNXR101439.
- H2O + Acetyl-CoA + Oxaloacetate -> H+ + CoA + Citrate in the cytosol. acetyl-CoA:oxaloacetate C-acetyltransferase (thioester-hydrolysing) (EC 2.3.3.3, 2.3.3.16, 2.3.3.1), no gene assigned. KEGG R00351; MetaNetX MNXR96920.
- Citrate <-> Isocitrate in the cytosol. citrate hydroxymutase (EC 4.2.1.3), encoded by AE015928_1_2129. KEGG R01324; MetaNetX MNXR95384.
- NADP + Isocitrate -> CO2 + NADPH + 2-Oxoglutarate in the cytosol. Isocitrate:NADP+ oxidoreductase (decarboxylating) (EC 1.1.1.42), encoded by AE015928_1_2128. KEGG R00267; MetaNetX MNXR100781.
- NAD + 2-Oxoglutarate + CoA -> CO2 + NADH + Succinyl-CoA in the cytosol. 2-Oxoglutarate dehydrogenase complex (EC 1.8.1.4), encoded by AE015928_1_1580 or AE015928_1_316 or AE015928_1_318 or AE015928_1_3264. KEGG R08549; MetaNetX MNXR95655.
- ATP + CoA + Succinate <-> ADP + Phosphate + Succinyl-CoA in the cytosol. Succinate:CoA ligase (ADP-forming) (EC 6.2.1.5), encoded by AE015928_1_808 and AE015928_1_809. KEGG R00405; MetaNetX MNXR104635.
- NADP + Isocitrate <-> H+ + NADPH + Oxalosuccinate in the cytosol. Isocitrate:NADP+ oxidoreductase (decarboxylating) (EC 1.1.1.42), encoded by AE015928_1_2128. KEGG R01899; MetaNetX MNXR105340.
- H+ + Oxalosuccinate -> CO2 + 2-Oxoglutarate in the cytosol. oxalosuccinate carboxy-lyase (2-oxoglutarate-forming) (EC 1.1.1.42), encoded by AE015928_1_2128. KEGG R00268; MetaNetX MNXR105305.
- NADP + D-threo-Isocitric acid <-> H+ + NADPH + Oxalosuccinate in the cytosol. Isocitrate:NADP+ oxidoreductase (EC 1.1.1.42), encoded by AE015928_1_2128.
- NADP + D-erythro-Isocitric acid <-> H+ + NADPH + Oxalosuccinate in the cytosol. Isocitrate:NADP+ oxidoreductase (EC 1.1.1.42), encoded by AE015928_1_2128.
- Isocitrate <-> H2O + cis-Aconitate in the cytosol. isocitrate hydro-lyase (cis-aconitate-forming) (EC 4.2.1.3), encoded by AE015928_1_2129. KEGG R01900; MetaNetX MNXR95387.
- Citrate <-> H2O + cis-Aconitate in the cytosol. citrate hydro-lyase (cis-aconitate-forming) (EC 4.2.1.3), encoded by AE015928_1_2129. KEGG R01325; MetaNetX MNXR95386.
- D-threo-Isocitric acid <-> H2O + cis-Aconitate in the cytosol. isocitrate hydro-lyase (cis-aconitate-forming) (EC 4.2.1.3), encoded by AE015928_1_2129.
- D-erythro-Isocitric acid <-> H2O + cis-Aconitate in the cytosol. isocitrate hydro-lyase (cis-aconitate-forming) (EC 4.2.1.3), encoded by AE015928_1_2129.
- Citrate <-> D-threo-Isocitric acid in the cytosol. citrate hydroxymutase (EC 4.2.1.3), encoded by AE015928_1_2129.
- NADP + D-threo-Isocitric acid -> CO2 + NADPH + 2-Oxoglutarate in the cytosol. Isocitrate:NADP+ oxidoreductase (decarboxylating) (EC 1.1.1.42), encoded by AE015928_1_2128.
- Citrate <-> D-erythro-Isocitric acid in the cytosol. citrate hydroxymutase (EC 4.2.1.3), encoded by AE015928_1_2129.
- NADP + D-erythro-Isocitric acid -> CO2 + NADPH + 2-Oxoglutarate in the cytosol. Isocitrate:NADP+ oxidoreductase (decarboxylating) (EC 1.1.1.42), encoded by AE015928_1_2128.
- O2 + L-Malate -> H2O2 + Oxaloacetate in the cytosol. (S)-Malate:oxygen oxidoreductase (EC 1.1.5.4), no gene assigned. KEGG R00360; MetaNetX MNXR101715.
- L-Malate <-> H2O + Fumarate in the cytosol. (S)-malate hydro-lyase (fumarate-forming) (EC 4.2.1.2), encoded by AE015928_1_2315 or AE015928_1_2812. KEGG R01082; MetaNetX MNXR99705.
- Fumarate + Menaquinol 8 -> Succinate + Menaquinone 8 in the cytosol. fumarate reductase (EC 1.3.5.1), encoded by AE015928_1_3262.
- Succinate + Ubiquinone-8 -> Fumarate + Ubiquinol-8 in the cytosol. fumarate reductase complex (i.e. FRD, involved in anaerobic respiration, repressed in aerobic respiration) (EC 1.3.5.1), encoded by AE015928_1_3262.
- Fumarate + 2-Demethylmenaquinol 8 -> Succinate + 2-Demethylmenaquinone 8 in the cytosol. fumarate reductase (EC 1.3.5.1), encoded by AE015928_1_3262.
- Succinate + Ubiquinone-6 -> Fumarate + Ubiquinol-6 in the cytosol. Succinic dehydrogenase (EC 1.3.5.1), encoded by AE015928_1_3262.
- Fumarate + Menaquinol6 -> Succinate + Menaquinone6 in the cytosol. fumarate reductase (EC 1.3.5.1), encoded by AE015928_1_3262.
- Fumarate [cytosol] + mql7 [extracellular space] <-> Succinate [cytosol] + Menaquinone 7 [extracellular space]. succinate dehydrogenase (menaquinol 7:0 proton) (EC 1.3.5.1), encoded by AE015928_1_3262.
- L-Malate + Menaquinone6 -> Oxaloacetate + Menaquinol6 in the cytosol. MDH4 (EC 1.1.5.4), no gene assigned.
- Fumarate [cytosol] + methymenaquinol 7 [extracellular space] -> Succinate [cytosol] + methylmenaquinone 7 [extracellular space]. succinate dehydrogenase (methylmenaquinol 7: 0proton) (EC 1.3.5.1), encoded by AE015928_1_3262.
- L-Malate + Menaquinone 8 -> Oxaloacetate + Menaquinol 8 in the cytosol. Malate dehydrogenase (menaquinone 8 as acceptor) (EC 1.1.5.4), no gene assigned.
- H+ + ATP + CoA + Itaconate <-> ADP + Phosphate + Itaconyl-CoA in the cytosol. Itaconate:CoA ligase (ADP-forming) (EC 6.2.1.5), encoded by AE015928_1_808 and AE015928_1_809. KEGG R02404; MetaNetX MNXR100884.
- NAD + 3-(3,5-Diiodo-4-hydroxyphenyl)lactate <-> H+ + NADH + 3,5-Diiodo-4-hydroxyphenylpyruvate in the cytosol. 3-(3,5-Diiodo-4-hydroxyphenyl)lactate:NAD+ oxidoreductase (EC 1.1.1.37), encoded by AE015928_1_4014. KEGG R03431; MetaNetX MNXR108165.
- L-Malate + Ubiquinone-8 -> Oxaloacetate + Ubiquinol-8 in the cytosol. FAD-dependent malate dehydrogenase (EC 1.1.5.4), no gene assigned.

Genes: AE015928_1_2128, AE015928_1_4014, AE015928_1_808, AE015928_1_809, AE015928_1_2315, AE015928_1_2812, AE015928_1_2129, AE015928_1_1580, AE015928_1_316, AE015928_1_318, AE015928_1_3264, AE015928_1_3262